Alternate Carbon Metabolism in Bifidobacterium longum
Subsystem of Bifidobacterium longum longum JDM301 (cgj-tang/MAMBO_MCMC_run), a genome-scale metabolic model of Bifidobacterium longum. It holds 40 reactions and 39 genes.
The model file names no subsystems; reactions are grouped by the subsystem or pathway that their identifiers have in BiGG, VMH, KEGG or MetaCyc, so a group may be only a fragment of its pathway.

- Adenosine + H2O → Adenine + D-ribose in the cytosol. adenosine hydrolase (EC 3.2.2.8), encoded by 759350.9.peg.1410 [g40] or 759350.9.peg.368 [g41].
- ATP + D-ribose → ADP + H+ + alpha-D-Ribose 5-phosphate in the cytosol. ribokinase (EC 2.7.1.15), encoded by 759350.9.peg.1206 [g169] or 759350.9.peg.1571 [g170].
- N-acetyl-D-glucosamine 6-phosphate(2-) + H2O → acetate + D-Glucosamine 6-phosphate in the cytosol. N-acetylglucosamine-6-phosphate deacetylase (EC 3.5.1.25), encoded by 759350.9.peg.1313 [g46].
- D-Glucosamine 6-phosphate + H2O → D-Fructose 6-phosphate + Ammonium in the cytosol. glucosamine-6-phosphate deaminase (EC 3.5.99.6), encoded by 759350.9.peg.1314 [g199].
- D-Glyceraldehyde + H+ + NADH ⇌ Glycerol + NAD+ in the cytosol. alcohol dehydrogenase (glycerol) (EC 1.1.1.1), encoded by 759350.9.peg.1810 [g18].
- acetaldehyde + H2O + NAD+ → acetate + 2 H+ + NADH in the cytosol. aldehyde dehydrogenase (acetaldehyde, NAD) (EC 1.2.1.3), encoded by 759350.9.peg.588 [g12].
- L-arabinose ⇌ L-Ribulose in the cytosol. L-arabinose isomerase (EC 5.3.1.4), encoded by 759350.9.peg.416 [g79].
- ATP + L-Ribulose → ADP + H+ + L-Ribulose 5-phosphate in the cytosol. L-ribulokinase (L-ribulose) (EC 2.7.1.16), encoded by 759350.9.peg.414 [g373].
- L-Ribulose 5-phosphate ⇌ D-xylulose 5-phosphate(2-) in the cytosol. L-ribulose-phosphate 4-epimerase (EC 5.1.3.4), encoded by 759350.9.peg.415 [g374].
- ATP + 2-deoxy-D-ribose → 2-deoxy-D-ribose 5-phosphate(2-) + ADP + H+ in the cytosol. Deoxyribokinase (EC 2.7.1.15), encoded by 759350.9.peg.1206 [g169] or 759350.9.peg.1571 [g170].
- H2O + Sucrose 6-phosphate → D-Fructose + D-Glucose 6-phosphate in the cytosol. beta-fructofuranosidase (EC 3.2.1.26), no gene assigned.
- ATP + D-Fructose → ADP + D-Fructose 6-phosphate + H+ in the cytosol. hexokinase (D-fructose:ATP) (EC 2.7.1.1), no gene assigned.
- D-glucose ⇌ D-Fructose in the cytosol. xylose isomerase (EC 5.3.1.5), encoded by 759350.9.peg.1660 [g433].
- D-Glucose 1-phosphate ⇌ D-Glucose 6-phosphate in the cytosol. phosphoglucomutase (EC 5.4.2.2), encoded by 759350.9.peg.1758 [g334] or 759350.9.peg.729 [g335].
- Glycerol 3-phosphate + NADP+ ⇌ Dihydroxyacetone phosphate + H+ + NADPH in the cytosol. glycerol-3-phosphate dehydrogenase (NADP) (EC 1.1.1.94), encoded by 759350.9.peg.301 [g196].
- Dihydroxyacetone phosphate + H2O → glycerone + phosphate in the cytosol. alkaline phosphatase (EC 3.1.3.1), encoded by 759350.9.peg.128 [g8].
- H2O + Melibiose → D-Galactose + D-glucose in the cytosol. a-galactosidase (melibiose) (EC 3.2.1.22), encoded by 759350.9.peg.2062 [g202].
- ATP + D-gluconate → 6-Phospho-D-gluconate + ADP + H+ in the cytosol. gluconokinase (EC 2.7.1.12), encoded by 759350.9.peg.18 [g228].
- (3S)-3-Hydroxyadipyl-CoA + NAD+ → H+ + NADH + 3-Oxoadipyl-CoA in the cytosol. 3-hydroxyadipyl-CoA dehydrogenase (NADH) (EC 1.1.1.35), encoded by 759350.9.peg.1459 [g236].
- H2O + Lactose → D-Galactose + D-glucose in the cytosol. b-galactosidase (EC 3.2.1.23), encoded by 759350.9.peg.774 [g267] or 759350.9.peg.431 [g268] or 759350.9.peg.542 [g269] or 759350.9.peg.1989 [g270] or 759350.9.peg.1568 [g271] or 759350.9.peg.777 [g272] or 759350.9.peg.1973 [g273].
- H+ + (S)-lactaldehyde + NADH ⇌ (S)-propane-1,2-diol + NAD+ in the cytosol. lacaldehyde reductase (S-propane-1,2-diol forming) (EC 1.1.1.77), encoded by 759350.9.peg.1694 [g274].
- Trehalose ⇌ Maltose in the cytosol. maltose trehalose isomerase (EC 5.4.99.16), encoded by 759350.9.peg.115 [g300].
- Maltose + maltotriose → D-glucose + Maltotetraose in the cytosol. Amylomaltase (maltotriose) (EC 2.4.1.25), encoded by 759350.9.peg.114 [g69] or 759350.9.peg.1815 [g70].
- Maltose + Maltotetraose → D-glucose + maltopentaose in the cytosol. Amylomaltase (maltotetraose) (EC 2.4.1.25), encoded by 759350.9.peg.114 [g69] or 759350.9.peg.1815 [g70].
- Maltose + maltopentaose → D-glucose + Maltohexaose in the cytosol. Amylomaltase (maltopentaose) (EC 2.4.1.25), encoded by 759350.9.peg.114 [g69] or 759350.9.peg.1815 [g70].
- Maltose + Maltohexaose → D-glucose + maltoheptaose in the cytosol. Amylomaltase (maltohexaose) (EC 2.4.1.25), encoded by 759350.9.peg.114 [g69] or 759350.9.peg.1815 [g70].
- H2O + maltoheptaose → D-glucose + Maltohexaose in the cytosol. Maltodextrin glucosidase (maltoheptaose) (EC 3.2.1.1), encoded by 759350.9.peg.2047 [g148].
- H2O + Maltohexaose → D-glucose + maltopentaose in the cytosol. Maltodextrin glucosidase (maltohexaose) (EC 3.2.1.1), encoded by 759350.9.peg.2047 [g148].
- H2O + maltopentaose → D-glucose + Maltotetraose in the cytosol. Maltodextrin glucosidase (maltopentaose) (EC 3.2.1.1), encoded by 759350.9.peg.2047 [g148].
- H2O + Maltotetraose → D-glucose + maltotriose in the cytosol. Maltodextrin glucosidase (maltotetraose) (EC 3.2.1.1), encoded by 759350.9.peg.2047 [g148].
- H2O + maltotriose → D-glucose + Maltose in the cytosol. Maltodextrin glucosidase (maltotriose) (EC 3.2.1.20), encoded by 759350.9.peg.2047 [g148].
- 2-Oxobutanoate + CoA → Formate + Propanoyl-CoA in the cytosol. 2-Oxobutanoate formate lyase (EC 2.3.1.54), encoded by 759350.9.peg.801 [g315].
- phosphate + Propanoyl-CoA → CoA + Propanoyl phosphate in the cytosol. Phosphate acetyltransferase (EC 2.3.1.8), encoded by 759350.9.peg.781 [g365].
- ADP + Propanoyl phosphate ⇌ ATP + propionate in the cytosol. Propionate kinase (EC 2.7.2.1), encoded by 759350.9.peg.780 [g27].
- 2-phosphonatoglycolate(3-) + H2O → glycolate + phosphate in the cytosol. Phosphoglycolate phosphatase (EC 3.1.3.18), encoded by 759350.9.peg.1062 [g331].
- H2O + Sucrose → D-Fructose + D-glucose in the cytosol. sucrose hydrolyzing enzyme (EC 3.2.1.26), encoded by 759350.9.peg.2047 [g148].
- UDPglucose ⇌ UDP-D-galactose(2-) in the cytosol. UDPglucose 4-epimerase (EC 5.1.3.2), encoded by 759350.9.peg.1733 [g417] or 759350.9.peg.1587 [g418] or 759350.9.peg.1696 [g419].
- (2R,3R,4S,5R,6R)-3,4,5-trihydroxy-6-(hydroxymethyl)oxan-2-yl phosphate + UDPglucose ⇌ D-Glucose 1-phosphate + UDP-D-galactose(2-) in the cytosol. UDPglucose--hexose-1-phosphate uridylyltransferase (EC 2.7.7.12), no gene assigned.
- aldehydo-D-xylose ⇌ D-xylulose in the cytosol. xylose isomerase (EC 5.3.1.5), encoded by 759350.9.peg.1660 [g433].
- ATP + D-xylulose → ADP + H+ + D-xylulose 5-phosphate(2-) in the cytosol. xylulokinase (EC 2.7.1.17), encoded by 759350.9.peg.1639 [g434].